One subsystem of Path2Models BMID000000140891, a genome-scale metabolic model of Akkermansia muciniphila (strain ATCC BAA-835): 5 reactions and 4 genes.
The model assigns no subsystems; reactions are grouped by the KEGG pathway of their KEGG reaction, so a group may be only a fragment of its pathway. Arrows are two-way because the pipeline did not curate directions.

1. R07765, EC 1.3.1.93
   H(+) + NADH(2-) + (2E)-Octadecenoyl-[acp] <-> Octadecanoyl-[acyl-carrier protein] + NAD(+)  (intracellular)
   Genes: Amuc_1642

2. R07762, EC 2.3.1.179, 2.3.1.199, 2.3.1.41
   CO(2) + 3-Oxostearoyl-[acp] + holo-[acyl-carrier protein] <-> carboxyacetyl-[acyl-carrier protein] + palmitoyl-[acyl-carrier protein]  (intracellular)
   Genes: Amuc_1327

3. R07763, EC 1.1.1.100
   H(+) + 3-Oxostearoyl-[acp] + NADPH <-> 3-Hydroxyoctadecanoyl-[acp] + NADP(+)  (intracellular)
   Genes: Amuc_0994

4. R07759, EC 1.1.1.-, 1.1.1.211, 1.1.1.330
   H(+) + 3-oxooctadecanoyl-CoA(4-) + NADPH <-> 3-hydroxyoctadecanoyl-CoA(4-) + NADP(+)  (intracellular)
   Genes: Amuc_0994

5. Palmitoyl-CoA hydrolase, EC 3.1.2.2, 3.1.2.22
   H2O + palmitoyl-CoA <-> H(+) + palmitate + CoA  (intracellular)
   Genes: Amuc_0775

Subsystem: Biosynthesis of unsaturated fatty acids